Cardiolipin Biosynthesis CL(18:2(9Z,12Z)/18:4(6Z,9Z,12Z,15Z)/22:5(7Z,10Z,13Z,16Z,19Z)/14:0) (SMP0217891)

Organism: Homo sapiens
Category: Metabolite Pathway / Metabolic

Description:
Cardiolipin (CL) is an important component of the inner mitochondrial membrane where it constitutes about 20% of the total lipid composition. It is essential for the optimal function of numerous enzymes that are involved in mitochondrial energy metabolism (Wikipedia). Cardiolipin biosynthesis occurs mainly in the mitochondria, but there also exists an alternative synthesis route for CDP-diacylglycerol that takes place in the endoplasmic reticulum. This second route may supplement this pathway. All membrane-localized enzymes are coloured dark green in the image. First, dihydroxyacetone phosphate (or glycerone phosphate) from glycolysis is used by the cytosolic enzyme glycerol-3-phosphate dehydrogenase [NAD(+)] to synthesize sn-glycerol 3-phosphate. Second, the mitochondrial outer membrane enzyme glycerol-3-phosphate acyltransferase esterifies an acyl-group to the sn-1 position of sn-glycerol 3-phosphate to form 1-acyl-sn-glycerol 3-phosphate (lysophosphatidic acid or LPA). Third, the enzyme 1-acyl-sn-glycerol-3-phosphate acyltransferase converts LPA into phosphatidic acid (PA or 1,2-diacyl-sn-glycerol 3-phosphate) by esterifying an acyl-group to the sn-2 position of the glycerol backbone. PA is then transferred to the inner mitochondrial membrane to continue cardiolipin synthesis. Fourth, magnesium-dependent phosphatidate cytidylyltransferase catalyzes the conversion of PA into CDP-diacylglycerol. Fifth, CDP-diacylglycerol--glycerol-3-phosphate 3-phosphatidyltransferase synthesizes phosphatidylglycerophosphate (PGP). Sixth, phosphatidylglycerophosphatase and protein-tyrosine phosphatase dephosphorylates PGP to form phosphatidylglycerol (PG). Last, cardiolipin synthase catalyzes the synthesis of cardiolipin by transferring a phosphatidyl group from a second CDP-diacylglycerol to PG. It requires a divalent metal cation cofactor.

References:
PMID 16678169, PMID 21173190, PMID 22409430, PMID 18238778, PMID 16460752, PMID 24549054, PMID 7772607, PMID 14702039, PMID 17974005